One subsystem of Citrus_clementina_SEED_model (dengxiao01/model_contorl), a genome-scale metabolic model of Citrus x clementina: 22 reactions and 16 genes.
The model file names no subsystems; reactions are grouped by the subsystem or pathway that their identifiers have in BiGG, VMH, KEGG or MetaCyc, so a group may be only a fragment of its pathway.

1. NAD+ phosphohydrolase, EC 3.6.1.22, 3.6.1.9
   H2O + NAD → AMP + 2 H+ + Nicotinamide ribonucleotide  (cytosol_0)
   Genes: Ciclev10008313m or Ciclev10016214m

2. ATP:nicotinamide-nucleotide adenylyltransferase, EC 2.7.7.1, 2.7.7.18
   ATP + Nicotinamide ribonucleotide ⇌ NAD + PPi  (cytosol_0)
   Genes: unknown gene

3. Nicotinamide D-ribonucleotide phosphoribohydrolase, EC 3.2.2.14, 3.2.2.6
   H2O + Nicotinamide ribonucleotide → H+ + ribose-5-phosphate + Nicotinamide  (cytosol_0)
   Genes: unknown gene

4. Nicotinamide amidohydrolase, EC 3.5.1.19, 3.5.1.4
   H2O + Nicotinamide → NH3 + Niacin  (cytosol_0)
   Genes: (Ciclev10026617m or Ciclev10026541m) or (Ciclev10026349m or Ciclev10032745m)

5. S-Adenosyl-L-methionine:nicotinate N-methyltransferase, EC 2.1.1.7
   S-Adenosyl-L-methionine + Niacin ⇌ S-Adenosyl-homocysteine + Gynesine  (cytosol_0)
   Genes: unknown gene

6. Nicotinate D ribonucleotide diphosphate phosphoribosyltransferase, EC 2.4.2.11
   PRPP + Niacin → PPi + Nicotinate ribonucleotide  (cytosol_0)
   Genes: Ciclev10025298m

7. ATP:nicotinamide-nucleotide adenylyltransferase, EC 2.7.7.1, 2.7.7.18
   ATP + Nicotinate ribonucleotide ⇌ PPi + Deamido-NAD  (cytosol_0)
   Genes: unknown gene

8. deamido NAD plus ammonia ligase AMP forming, EC 6.3.1.5, 6.3.5.1
   ATP + NH3 + Deamido-NAD → NAD + PPi + AMP + 2 H+  (cytosol_0)
   Genes: Ciclev10019024m or Ciclev10024991m

9. Nicotinamide ribonucleotide phosphohydrolase, EC 3.1.3.5
   H2O + Nicotinamide ribonucleotide ⇌ Phosphate + N-Ribosylnicotinamide  (cytosol_0)
   Genes: Ciclev10015763m or Ciclev10025780m

10. ATP:N-ribosylnicotinamide 5'-phosphotransferase, EC 2.7.1.22
   ATP + N-Ribosylnicotinamide → ADP + H+ + Nicotinamide ribonucleotide  (cytosol_0)
   Genes: unknown gene

11. NAD+ phosphohydrolase, EC 3.6.1.22, 3.6.1.9
   H2O + NAD → AMP + 2 H+ + Nicotinamide ribonucleotide  (stroma_0)
   Genes: Ciclev10008313m

12. ATP:NAD+ 2'-phosphotransferase, EC 2.7.1.23
   ATP + NAD → NADP + ADP + H+  (cytosol_0)
   Genes: Ciclev10000146m or Ciclev10014881m

13. ATP:NAD+ 2'-phosphotransferase, EC 2.7.1.23
   ATP + NAD → NADP + ADP + H+  (stroma_0)
   Genes: Ciclev10000146m or Ciclev10014881m

14. NADPH:NAD+ oxidoreductase (B-specific), EC 1.6.1.1, 1.6.1.2, 1.6.1.3
   NAD + NADPH ⇌ NADH + NADP  (cytosol_0)
   Genes: unknown gene

15. NADP plus 2 phosphohydrolase, EC 3.1.3.-, 3.1.3.2
   H2O + NADP ⇌ NAD + Phosphate  (cytosol_0)
   Genes: unknown gene

16. L aspartate oxygen oxidoreductase, EC 1.4.3.16
   O2 + L-Aspartate → H2O2 + H+ + Iminoaspartate  (cytosol_0)
   Genes: Ciclev10014558m

17. glycerone phosphate iminosuccinate alkyltransferase cyclizing, EC 2.5.1.72
   2 H2O + Phosphate + Quinolinate ⇌ Glycerone-phosphate + Iminoaspartate  (cytosol_0)
   Genes: Ciclev10019026m

18. L aspartate oxygen oxidoreductase d0, EC 1.4.3.16
   O2 + L-Aspartate → H2O2 + H+ + Iminoaspartate  (stroma_0)
   Genes: Ciclev10014558m

19. glycerone phosphate iminosuccinate alkyltransferase cyclizing d0, EC 2.5.1.72
   2 H2O + Phosphate + Quinolinate ⇌ Glycerone-phosphate + Iminoaspartate  (stroma_0)
   Genes: Ciclev10019026m

20. ATP beta D ribosylnicotinate 5 phosphotransferase, EC 2.7.1.173, 2.7.1.22
   ATP + Nicotinate D-ribonucleoside → ADP + H+ + Nicotinate ribonucleotide  (cytosol_0)
   Genes: unknown gene

21. Nicotinate nucleotide pyrophosphate phosphoribosyltransferase carboxylating, EC 2.4.2.19
   H+ + PRPP + Quinolinate → CO2 + PPi + Nicotinate ribonucleotide  (cytosol_0)
   Genes: Ciclev10018157m

22. Nicotinate nucleotide pyrophosphate phosphoribosyltransferase carboxylating d0, EC 2.4.2.19
   H+ + PRPP + Quinolinate → CO2 + PPi + Nicotinate ribonucleotide  (stroma_0)
   Genes: Ciclev10018157m

Genes: Ciclev10008313m, Ciclev10016214m, Ciclev10000146m, Ciclev10014881m, Ciclev10019024m, Ciclev10024991m, Ciclev10014558m, Ciclev10026617m, Ciclev10026541m, Ciclev10026349m, Ciclev10032745m, Ciclev10025298m, Ciclev10015763m, Ciclev10025780m, Ciclev10018157m, Ciclev10019026m

Subsystem: Nicotinate and nicotinamide metabolism